Pathway: Biotin metabolism - Bordetella pertussis Tohama I
KEGG pathway bpe00780
Organism: Bordetella pertussis Tohama I (Prokaryotes > Bacteria > Betaproteobacteria > Bordetella)
The steps and any description are KEGG's general ones. This genome's genes are matched to them by orthology.
Class: Metabolism > Metabolism of cofactors and vitamins

Pimeloyl-ACP biosynthesis, BioC-BioH pathway, malonyl-ACP => pimeloyl-ACP (module M00572, complete in this genome)
1) Malonyl-[acyl-carrier protein] => Malonyl-[acp] methyl ester. S-Adenosyl-L-methionine + Malonyl-[acyl-carrier protein] <=> S-Adenosyl-L-homocysteine + Malonyl-[acp] methyl ester (R09543, EC 2.1.1.197). Catalysed by malonyl-CoA O-methyltransferase: BP0599.
2) Malonyl-[acp] methyl ester => 3-Ketoglutaryl-[acp] methyl ester. Malonyl-[acp] methyl ester + Malonyl-[acyl-carrier protein] <=> 3-Ketoglutaryl-[acp] methyl ester + CO2 + Acyl-carrier protein (R10115, EC 2.3.1.179). Catalysed by 3-oxoacyl-[acyl-carrier-protein] synthase II: fabF (BP2439).
3) 3-Ketoglutaryl-[acp] methyl ester => 3-Hydroxyglutaryl-[acp] methyl ester. 3-Ketoglutaryl-[acp] methyl ester + NADPH + H+ <=> 3-Hydroxyglutaryl-[acp] methyl ester + NADP+ (R10116, EC 1.1.1.100). Catalysed by 3-oxoacyl-[acyl-carrier protein] reductase: BP3010, BP0813, BP1668, fabG (BP1128), fabG (BP1672), fabG (BP1785), fabG (BP2441), fabG (BP2554), BP0466, BP0859, BP0772, BP2841.
4) 3-Hydroxyglutaryl-[acp] methyl ester => Enoylglutaryl-[acp] methyl ester. 3-Hydroxyglutaryl-[acp] methyl ester <=> Enoylglutaryl-[acp] methyl ester + H2O (R10117, EC 4.2.1.59). Catalysed by 3-hydroxyacyl-[acyl-carrier-protein] dehydratase: fabZ (BP1430).
5) Enoylglutaryl-[acp] methyl ester => Glutaryl-[acp] methyl ester. Enoylglutaryl-[acp] methyl ester + NADPH + H+ <=> Glutaryl-[acp] methyl ester + NADP+ (R10118, EC 1.3.1.10). Catalysed by enoyl-[acyl-carrier protein] reductase I: fabI (BP3215), fabI (BP1002).
6) Glutaryl-[acp] methyl ester => 3-Ketopimeloyl-[acp] methyl ester. Glutaryl-[acp] methyl ester + Malonyl-[acyl-carrier protein] <=> 3-Ketopimeloyl-[acp] methyl ester + CO2 + Acyl-carrier protein (R10119, EC 2.3.1.179). Catalysed by 3-oxoacyl-[acyl-carrier-protein] synthase II: fabF.
7) 3-Ketopimeloyl-[acp] methyl ester => 3-Hydroxypimeloyl-[acp] methyl ester. 3-Ketopimeloyl-[acp] methyl ester + NADPH + H+ <=> 3-Hydroxypimeloyl-[acp] methyl ester + NADP+ (R10120, EC 1.1.1.100). Catalysed by 3-oxoacyl-[acyl-carrier protein] reductase: BP3010, BP0813, BP1668, fabG, BP0466, BP0859, BP0772, BP2841.
8) 3-Hydroxypimeloyl-[acp] methyl ester => Enoylpimeloyl-[acp] methyl ester. 3-Hydroxypimeloyl-[acp] methyl ester <=> Enoylpimeloyl-[acp] methyl ester + H2O (R10121, EC 4.2.1.59). Catalysed by 3-hydroxyacyl-[acyl-carrier-protein] dehydratase: fabZ.
9) Enoylpimeloyl-[acp] methyl ester => Pimeloyl-[acyl-carrier protein] methyl ester. Enoylpimeloyl-[acp] methyl ester + NADPH + H+ <=> Pimeloyl-[acyl-carrier protein] methyl ester + NADP+ (R10122, EC 1.3.1.10). Catalysed by enoyl-[acyl-carrier protein] reductase I: fabI.
10) Pimeloyl-[acyl-carrier protein] methyl ester => Pimeloyl-[acyl-carrier protein]. Pimeloyl-[acyl-carrier protein] methyl ester + H2O <=> Pimeloyl-[acyl-carrier protein] + Methanol (R09725, EC 3.1.1.85). Catalysed by pimeloyl-[acyl-carrier protein] methyl ester esterase: BP2163.

Biotin biosynthesis, pimeloyl-ACP/CoA => biotin (module M00123, complete in this genome)
1) Pimeloyl-[acyl-carrier protein] => 8-Amino-7-oxononanoate. Pimeloyl-[acyl-carrier protein] + L-Alanine <=> 8-Amino-7-oxononanoate + Acyl-carrier protein + CO2 (R10124, EC 2.3.1.47). Catalysed by 8-amino-7-oxononanoate synthase: BP2164.
2) New starting compound: Pimeloyl-CoA => 8-Amino-7-oxononanoate. Pimeloyl-CoA + L-Alanine <=> 8-Amino-7-oxononanoate + CoA + CO2 (R03210, EC 2.3.1.47). Catalysed by 8-amino-7-oxononanoate synthase: BP2164.
3) 8-Amino-7-oxononanoate => 7,8-Diaminononanoate. S-Adenosyl-L-methionine + 8-Amino-7-oxononanoate <=> S-Adenosyl-4-methylthio-2-oxobutanoate + 7,8-Diaminononanoate (R03231, EC 2.6.1.62). Catalysed by adenosylmethionine---8-amino-7-oxononanoate aminotransferase: bioA (BP2165).
4) 7,8-Diaminononanoate => Dethiobiotin. ATP + 7,8-Diaminononanoate + CO2 <=> ADP + Orthophosphate + Dethiobiotin (R03182, EC 6.3.3.3). Catalysed by dethiobiotin synthetase: BP2162.
5) Dethiobiotin => Biotin. Dethiobiotin + Sulfur donor + 2 S-Adenosyl-L-methionine + 2 e- + 2 H+ <=> Biotin + 2 L-Methionine + 2 5'-Deoxyadenosine (R01078, EC 2.8.1.6). Catalysed by biotin synthase: BP2718.

Further reactions
- 8-Amino-7-(carboxyamino)nonanoate => Dethiobiotin. 8-Amino-7-(carboxyamino)nonanoate + ATP <=> Dethiobiotin + ADP + Orthophosphate (R12934, EC 6.3.3.3). Catalysed by dethiobiotin synthetase: BP2162.
- Biotin => Biotinyl-5'-AMP. ATP + Biotin <=> Diphosphate + Biotinyl-5'-AMP (R01074, EC 6.3.4.15). Catalysed by BirA family transcriptional regulator, biotin operon repressor / biotin---[acetyl-CoA-carboxylase] ligase: birA (BP0098).
- Biotinyl-5'-AMP => Holo-[carboxylase]. Biotinyl-5'-AMP + Apo-[carboxylase] <=> AMP + Holo-[carboxylase] (R05145, EC 6.3.4.15). Catalysed by BirA family transcriptional regulator, biotin operon repressor / biotin---[acetyl-CoA-carboxylase] ligase: birA.
- Biotin sulfoxide => Biotin. Biotin sulfoxide + NADPH + H+ <=> Biotin + NADP+ + H2O (R10127, EC 1.-.-.-). Catalysed by biotin/methionine sulfoxide reductase: BP0675.

Modules complete in this genome
- Biotin biosynthesis, pimeloyl-ACP/CoA => biotin (M00123)
- Pimeloyl-ACP biosynthesis, BioC-BioH pathway, malonyl-ACP => pimeloyl-ACP (M00572)
